Path2Models BMID000000141202: Streptomycin biosynthesis
Organism: Treponema pallidum subsp. pallidum DAL-1
2 reactions and 2 genes.
The model assigns no subsystems; reactions are grouped by the KEGG pathway of their KEGG reaction, so a group may be only a fragment of its pathway. Arrows are two-way because the pipeline did not curate directions.

reaction | equation | compartment | EC | gene rule | PMID
MNXR2720_i: ATP:D-glucose 6-phosphotransferase | H(+) + beta-D-glucose 6-phosphate(2-) + ADP <=> ATP + D-glucopyranose | intracellular | 2.7.1.1, 2.7.1.2 | TPADAL_0505 | -
MNXR53829_i: alpha-D-Glucose 1-phosphate 1,6-phosphomutase | beta-D-glucose 6-phosphate(2-) <=> alpha-D-glucose 1-phosphate(2-) | intracellular | 5.4.2.2, 5.4.2.5 | TPADAL_0642 | -